One subsystem of 1310.5 (emmamglass/ProbioticsAndWomensHealth), a genome-scale metabolic model of Streptococcus sobrinus: 14 reactions and 12 genes.
The model file names no subsystems; reactions are grouped by the subsystem or pathway that their identifiers have in BiGG, VMH, KEGG or MetaCyc, so a group may be only a fragment of its pathway.
Gene identifiers with a prefix, such as ery:CP97_05405, appear to be sequence matches in KEGG and can belong to other species.

1. RXN-2562, EC 2.1.1.95
   delta-Tocopherol + S-Adenosyl-L-methionine → beta-Tocopherol + S-Adenosyl-homocysteine + H+  (cytosol)
   Genes: ery:CP97_05405 or synp:Syn7502_02171

2. R08774, EC 2.1.1.201
   2-Polyprenyl-6-methoxy-1,4-benzoquinone + S-Adenosyl-L-methionine ⇌ 2-Polyprenyl-3-methyl-6-methoxy-1,4-benzoquinone + S-Adenosyl-homocysteine + H+  (cytosol)
   Genes: puf:UFO1_4736

3. S-Adenosyl-L-Methione:Demethylmenaquinone Methyltransferase, EC 2.1.1.163
   2dmmq7 + S-Adenosyl-L-methionine ⇌ S-Adenosyl-homocysteine + H+ + mql7  (cytosol)
   Genes: puf:UFO1_4736

4. S-adenosyl-L-methione:demethylmenaquinol methyltransferase, EC 2.1.1.163
   Demethylmenaquinol + S-Adenosyl-L-methionine ⇌ S-Adenosyl-homocysteine + H+ + Menaquinol  (cytosol)
   Genes: puf:UFO1_4736

5. R05614, EC 2.1.1.64
   2-Octaprenyl-3-methyl-5-hydroxy-6-methoxy-1,4-benzoquinone + S-Adenosyl-L-methionine ⇌ Ubiquinone-8 + S-Adenosyl-homocysteine + 3 H+  (cytosol)
   Genes: blau:DQQ01_10870

6. S-Adenosyl-L-Methionine:3-(All-Trans-Octaprenyl)Benzene-1,2-Diol 2-O-Methyltransferase, EC 2.1.1.222
   2-Octaprenyl-6-hydroxyphenol + S-Adenosyl-L-methionine ⇌ 2-Octaprenyl-6-methoxyphenol + S-Adenosyl-homocysteine + H+  (cytosol)
   Genes: blau:DQQ01_10870

7. S-Adenosyl-L-Methionine:3-Polyprenylcatechol 1-O-Methyltransferase;, EC 2.1.1.-, 2.1.1.222
   3-Polyprenylcatechol + S-Adenosyl-L-methionine ⇌ 2-Polyprenyl-6-methoxyphenol + S-Adenosyl-homocysteine + H+  (cytosol)
   Genes: blau:DQQ01_10870

8. R08781, EC 2.1.1.114, 2.1.1.64
   2-Polyprenyl-3-methyl-5-hydroxy-6-methoxy-1,4-benzoquinone + S-Adenosyl-L-methionine ⇌ S-Adenosyl-homocysteine + Q  (cytosol)
   Genes: blau:DQQ01_10870

9. Nadh:Menaquinone Oxidoreductase, EC 1.6.5.2
   mql7 + NADH + H+ ⇌ Menaquinol + NAD  (cytosol)
   Genes: ssob:DK181_09250 or lgl:AO203_08005 or ssob:DK181_02440 or asip:AQUSIP_00490 or ssob:DK181_07260

10. S-adenosyl-L-methionine:gamma-tocopherol 5-O-methyltransferase, EC 2.1.1.95
   gamma-Tocopherol + S-Adenosyl-L-methionine → Vitamin E + S-Adenosyl-homocysteine + H+  (cytosol)
   Genes: ery:CP97_05405 or synp:Syn7502_02171

11. Tyrosine Transaminase, EC 2.6.1.1, 2.6.1.5, 2.6.1.57
   L-Tyrosine + 2-Oxoglutarate ⇌ L-Glutamate + p-hydroxyphenylpyruvate  (cytosol)
   Genes: ssob:DK181_04425 or mdv:C5Q96_00430

12. rxn03397_c, EC 2.1.1.201
   2-Octaprenyl-6-methoxy-1,4-benzoquinone + S-Adenosyl-L-methionine → 2-Octaprenyl-3-methyl-6-methoxy-1,4-benzoquinone + S-Adenosyl-homocysteine + H+  (cytosol)
   Genes: puf:UFO1_4736

13. rxn04674, EC 2.1.1.163
   Demethylphylloquinone + S-Adenosyl-L-methionine → Vitamin K1 + S-Adenosyl-homocysteine + H+  (cytosol)
   Genes: puf:UFO1_4736

14. 4-Hydroxybenzoyl-CoA hydrolase, EC 3.1.2.23
   4-Hydroxybenzoyl-CoA + H2O → 4-Hydroxybenzoate + CoA + H+  (cytosol)
   Genes: pbm:CL52_13830

Genes: ssob:DK181_09250, lgl:AO203_08005, ssob:DK181_02440, asip:AQUSIP_00490, ssob:DK181_07260, ery:CP97_05405, synp:Syn7502_02171, ssob:DK181_04425, mdv:C5Q96_00430, puf:UFO1_4736, pbm:CL52_13830, blau:DQQ01_10870

Subsystem: Ubiquinone and other terpenoid-quinone biosynthesis